RPMI_8226 (SysBioChalmers/EnzymeConstrained_humanModels): Omega-3 fatty acid metabolism
Organism: Homo sapiens
66 reactions and 26 genes.

reaction | equation | compartment | EC | gene rule | PMID
HMR 2472 | H+ + linolenoyl-CoA + NADPH + O2 → (6Z,9Z,12Z,15Z)-octadecatetraenoyl-CoA + 2 H2O + NADP+ | cytosol | 1.14.19.- | FADS2 or FADS1 or FADS3 | -
HMR_2475 | (6Z,9Z,12Z,15Z)-octadecatetraenoyl-CoA + H+ + malonyl-CoA → 3-keto-eicosa-8,11,14,17-all-cis-tetraenoyl-CoA + CO2 + CoA | cytosol | 2.3.1.199 | ELOVL5 or ELOVL1 or ELOVL6 | 10970790
HMR_2478 | 3-keto-eicosa-8,11,14,17-all-cis-tetraenoyl-CoA + H+ + NADPH → 3(S)-hydroxy-all-cis-8,11,14,17-eicosatetraenoyl-CoA + NADP+ | cytosol | 1.1.1.330 | HSD17B12 | 10970790
HMR_2480 | 3(S)-hydroxy-all-cis-8,11,14,17-eicosatetraenoyl-CoA → eicosa-(2E,8Z,11Z,14Z,17Z)-pentaenoyl-CoA + H2O | cytosol | 4.2.1.134 | HACD3 or HIGD2A or HACD2 | 10970790
HMR_2482 | eicosa-(2E,8Z,11Z,14Z,17Z)-pentaenoyl-CoA + H+ + NADPH → (8Z,11Z,14Z,17Z)-eicosatetraenoyl-CoA + NADP+ | cytosol | 1.3.1.93 | TECR | 10970790
HMR 2484 | (8Z,11Z,14Z,17Z)-eicosatetraenoyl-CoA + H+ + NADPH + O2 → (5Z,8Z,11Z,14Z,17Z)-eicosapentaenoyl-CoA + 2 H2O + NADP+ | cytosol | 1.14.19.- | FADS2 or FADS1 or FADS3 | -
HMR_2486 | (5Z,8Z,11Z,14Z,17Z)-eicosapentaenoyl-CoA + H+ + malonyl-CoA → 3-oxo-docosa-7,10,13,16,19-all-cis-pentaenoyl-CoA + CO2 + CoA | cytosol | 2.3.1.199 | ELOVL5 or ELOVL1 or ELOVL6 | 10970790
HMR_2489 | 3-oxo-docosa-7,10,13,16,19-all-cis-pentaenoyl-CoA + H+ + NADPH → 3(S)-hydroxy-docosa-7,10,13,16,19-all-cis-pentaenoyl-CoA + NADP+ | cytosol | 1.1.1.330 | HSD17B12 | 10970790
HMR_2491 | 3(S)-hydroxy-docosa-7,10,13,16,19-all-cis-pentaenoyl-CoA → 2-trans-7,10,13,16,19-all-cis-docosahexaenoyl-CoA + H2O | cytosol | 4.2.1.134 | HACD3 or HIGD2A or HACD2 | 10970790
HMR_2493 | 2-trans-7,10,13,16,19-all-cis-docosahexaenoyl-CoA + H+ + NADPH → (7Z,10Z,13Z,16Z,19Z)-docosapentaenoyl-CoA + NADP+ | cytosol | 1.3.1.93 | TECR | 10970790
HMR_2497 | (7Z,10Z,13Z,16Z,19Z)-docosapentaenoyl-CoA + H+ + malonyl-CoA → 3-oxo-tetracosa-9,12,15,18,21-all-cis-pentaenoyl-CoA + CO2 + CoA | cytosol | 2.3.1.199 | ELOVL5 or ELOVL1 or ELOVL6 | 10970790
HMR_2499 | 3-oxo-tetracosa-9,12,15,18,21-all-cis-pentaenoyl-CoA + H+ + NADPH → 3(S)-hydroxy-tetracosa-9,12,15,18,21-all-cis-pentaenoyl-CoA + NADP+ | cytosol | 1.1.1.330 | HSD17B12 | 10970790
HMR_2501 | 3(S)-hydroxy-tetracosa-9,12,15,18,21-all-cis-pentaenoyl-CoA → 2-trans-9,12,15,18,21-all-cis-tetracosahexaenoyl-CoA + H2O | cytosol | 4.2.1.134 | HACD3 or HIGD2A or HACD2 | 10970790
HMR_2503 | 2-trans-9,12,15,18,21-all-cis-tetracosahexaenoyl-CoA + H+ + NADPH → (9Z,12Z,15Z,18Z,21Z)-tetracosapentaenoyl-CoA + NADP+ | cytosol | 1.3.1.93 | TECR | 10970790
HMR_2505 | (9Z,12Z,15Z,18Z,21Z)-tetracosapentaenoyl-CoA + H+ + NADH + O2 → (6Z,9Z,12Z,15Z,18Z,21Z)-tetracosahexaenoyl-CoA + 2 H2O + NAD+ | cytosol | 1.14.19.3 | FADS2 or FADS1 or FADS3 | -
HMR_2515 | (8Z,11Z,14Z,17Z)-eicosatetraenoyl-CoA + H+ + malonyl-CoA → 3-oxo-docosa-10,13,16,19-all-cis-tetraenoyl-CoA + CO2 + CoA | cytosol | 2.3.1.199 | ELOVL5 or ELOVL1 or ELOVL6 | 10970790
HMR_2516 | 3-oxo-docosa-10,13,16,19-all-cis-tetraenoyl-CoA + H+ + NADPH → 3(S)-hydroxy-docosa-10,13,16,19-all-cis-tetraenoyl-CoA + NADP+ | cytosol | 1.1.1.330 | HSD17B12 | 10970790
HMR_2518 | 3(S)-hydroxy-docosa-10,13,16,19-all-cis-tetraenoyl-CoA → H2O + trans,cis,cis,cis,cis-2,10,13,16,19-docosapentaenoyl-CoA | cytosol | 4.2.1.134 | HACD3 or HIGD2A or HACD2 | 10970790
HMR_2520 | H+ + NADPH + trans,cis,cis,cis,cis-2,10,13,16,19-docosapentaenoyl-CoA → 10,13,16,19-docosatetraenoyl-CoA + NADP+ | cytosol | 1.3.1.93 | TECR | 10970790
HMR_2522 | 10,13,16,19-docosatetraenoyl-CoA + H+ + malonyl-CoA → 3-oxo-tetracosa-12,15,18,21-all-cis-tetraenoyl-CoA + CO2 + CoA | cytosol | 2.3.1.199 | ELOVL5 or ELOVL1 or ELOVL6 | 10970790
HMR_2524 | 3-oxo-tetracosa-12,15,18,21-all-cis-tetraenoyl-CoA + H+ + NADPH → 3(S)-hydroxy-tetracosa-12,15,18,21-all-cis-tetraenoyl-CoA + NADP+ | cytosol | 1.1.1.330 | HSD17B12 | 10970790
HMR_2526 | 3(S)-hydroxy-tetracosa-12,15,18,21-all-cis-tetraenoyl-CoA → H2O + trans,cis,cis,cis,cis-2,12,15,18,21-tetracosapentaenoyl-CoA | cytosol | 4.2.1.134 | HACD3 or HIGD2A or HACD2 | 10970790
HMR_2528 | H+ + NADPH + trans,cis,cis,cis,cis-2,12,15,18,21-tetracosapentaenoyl-CoA → 12,15,18,21-tetracosatetraenoyl-CoA + NADP+ | cytosol | 1.3.1.93 | TECR | 10970790
HMR_2510 | (6Z,9Z,12Z,15Z,18Z,21Z)-tetracosahexaenoyl-CoA + O2 → delta2-THA-CoA + H2O2 | peroxisome | 1.3.3.6 | ACOX3 or ACOX1 | 11734209
Very-Long-Chain 3-Oxoacyl Coenzyme A Synthase | H+ + linolenoyl-CoA + malonyl-CoA → 3-oxoeicosa-cis,cis,cis-11,14,17-trienoyl-CoA + CO2 + CoA | cytosol | 2.3.1.199 | ELOVL5 or ELOVL1 or ELOVL6 | 10970790
Very-Long-Chain 3-Oxoacyl Coenzyme A Reductase | 3-oxoeicosa-cis,cis,cis-11,14,17-trienoyl-CoA + H+ + NADPH → (3S)-hydroxy-eicosa-cis,cis,cis-11,14,17-trienoyl-CoA + NADP+ | cytosol | 1.1.1.330 | HSD17B12 | 10970790
Very-Long-Chain (3R)-3-Hydroxyacyl Coenzyme A Dehydratase | (3S)-hydroxy-eicosa-cis,cis,cis-11,14,17-trienoyl-CoA → H2O + trans,cis,cis,cis-2,11,14,17-eicosatetraenoyl-CoA | cytosol | 4.2.1.134 | HACD3 or HIGD2A or HACD2 | 10970790
Very-Long-Chain Enoyl Coenzyme A Reductase | H+ + NADPH + trans,cis,cis,cis-2,11,14,17-eicosatetraenoyl-CoA → (11Z,14Z,17Z)-eicosatrienoyl-CoA + NADP+ | cytosol | 1.3.1.93 | TECR | 10970790
Very-Long-Chain 3-Oxoacyl Coenzyme A Synthase | (11Z,14Z,17Z)-eicosatrienoyl-CoA + H+ + malonyl-CoA → 3-oxo-docosa-13,16,19-all-cis-trienoyl-CoA + CO2 + CoA | cytosol | 2.3.1.199 | ELOVL5 or ELOVL1 or ELOVL6 | 10970790
Very-Long-Chain 3-Oxoacyl Coenzyme A Reductase | 3-oxo-docosa-13,16,19-all-cis-trienoyl-CoA + H+ + NADPH → 3(S)-hydroxy-docosa-13,16,19-all-cis-trienoyl-CoA + NADP+ | cytosol | 1.1.1.330 | HSD17B12 | 10970790
Very-Long-Chain (3R)-3-Hydroxyacyl Coenzyme A Dehydratase | 3(S)-hydroxy-docosa-13,16,19-all-cis-trienoyl-CoA → H2O + trans,cis,cis,cis-2,13,16,19-docosatetraenoyl-CoA | cytosol | 4.2.1.134 | HACD3 or HIGD2A or HACD2 | 10970790
Very-Long-Chain Enoyl Coenzyme A Reductase | H+ + NADPH + trans,cis,cis,cis-2,13,16,19-docosatetraenoyl-CoA → 13,16,19-docosatrienoyl-CoA + NADP+ | cytosol | 1.3.1.93 | TECR | 10970790
HMR_2544 | EPA + O2 → 5(S)-HpEPE | cytosol | 1.13.11.34 | ALOX5 | 10617998
HMR_2545 | 5(S)-HEPE + H2O ⇌ 5(S)-HpEPE + 2 H+ | cytosol | - | - | 6330066
HMR_2549 | 5(S)-HpEPE ⇌ H2O + leukotriene A5 | cytosol | - | - | 8847485
HMR_2551 | H2O + leukotriene A5 ⇌ leukotriene B5 | cytosol | 3.3.2.6 | LTA4H | 6330066, 6096400
HMR_2553 | H+ + leukotriene B5 + NADPH + O2 → 20-hydroxy-LTB5 + H2O + NADP+ | cytosol | 1.14.13.30 | CYP4F11 | 8847485
HMR_2546 | 5(S)-HEPE + NADP+ ⇌ 5-oxo-EPE + H+ + NADPH | cytosol | 1.1.1.184 | DHRS4 or CBR1 or CBR3 | 8847485
HMR_2548 | 5(S)-HEPE + NADP+ ⇌ 5-oxo-EPE + H+ + NADPH | peroxisome | 1.1.1.184 | DHRS4 or CBR1 or CBR3 | 8847485
HMR_2555 | H+ + leukotriene B5 + NADPH + O2 → 20-hydroxy-LTB5 + H2O + NADP+ | endoplasmic reticulum | 1.14.13.30 | CYP4F11 | 8847485
HMR_2556 | H2O + leukotriene C5 ⇌ glutamate + leukotriene D5 | cytosol | 2.3.2.2 | GGT1 or GGT7 | 6096400, 6330066
HMR_2557 | EPA + O2 → 15(R)-HpEPE | cytosol | 1.14.99.1 | PTGS1 | 11034610
HMR 2560 | 15(R)-HEPE + H2O ⇌ 15(R)-HpEPE + 2 H+ | cytosol | - | - | -
HMR_2561 | 15(R)-HEPE + O2 → 5(S),6(S)-epoxy-15(R)-HEPE + H2O | cytosol | 1.13.11.34 | ALOX5 | -
HMR_2562 | 5(S),6(S)-epoxy-15(R)-HEPE + H2O → 15-epi-lipoxin B5 | cytosol | 3.3.2.9, 3.3.2.10 | EPHX1 | 11034610
HMR_2563 | 5(S),6(S)-epoxy-15(R)-HEPE + H2O → 15-epi-lipoxin A5 | cytosol | 3.3.2.9, 3.3.2.10 | EPHX1 | 11034610
HMR_2565 | EPA + O2 → 5(S)-HpEPE | nucleus | 1.13.11.34 | ALOX5 | 10617998
HMR_2566 | EPA + O2 → 15(R)-HpEPE | nucleus | 1.14.99.1 | PTGS1 | 11034610
HMR_2567 | 15(R)-HEPE + H2O ⇌ 15(R)-HpEPE + 2 H+ | nucleus | - | - | -
HMR_2568 | 15(R)-HEPE + O2 → 5(S),6(S)-epoxy-15(R)-HEPE + H2O | nucleus | 1.13.11.34 | ALOX5 | 11034610
HMR_2570 | EPA + O2 → 15(R)-HpEPE | endoplasmic reticulum | 1.14.99.1 | PTGS1 | 11034610
HMR 2571 | 15(R)-HEPE + H2O ⇌ 15(R)-HpEPE + 2 H+ | endoplasmic reticulum | - | - | -
HMR_2572 | 15(R)-HEPE + O2 → 5(S),6(S)-epoxy-15(R)-HEPE + H2O | endoplasmic reticulum | 1.13.11.34 | ALOX5 | 11034610
HMR_2573 | 5(S),6(S)-epoxy-15(R)-HEPE + H2O → 15-epi-lipoxin A5 | endoplasmic reticulum | 3.3.2.9, 3.3.2.10 | EPHX1 | 11034610
HMR_2574 | 5(S),6(S)-epoxy-15(R)-HEPE + H2O → 15-epi-lipoxin B5 | endoplasmic reticulum | 3.3.2.9, 3.3.2.10 | EPHX1 | 11034610
HMR_2576 | EPA + O2 → 15(R)-HpEPE | peroxisome | 1.14.99.1 | PTGS1 | 11034610
HMR_2577 | 15(R)-HEPE + H2O ⇌ 15(R)-HpEPE + 2 H+ | peroxisome | - | - | -
HMR_2578 | 15(R)-HEPE + O2 → 5(S),6(S)-epoxy-15(R)-HEPE + H2O | peroxisome | 1.13.11.34 | ALOX5 | -
HMR_2579 | 5(S),6(S)-epoxy-15(R)-HEPE + H2O → 15-epi-lipoxin A5 | peroxisome | 3.3.2.9, 3.3.2.10 | EPHX1 | 11034610
HMR_2580 | 5(S),6(S)-epoxy-15(R)-HEPE + H2O → 15-epi-lipoxin B5 | peroxisome | 3.3.2.9, 3.3.2.10 | EPHX1 | 11034610
Prostaglandin-Endoperoxide Synthase | EPA + H+ + NADPH + 2 O2 → H2O + NADP+ + PGH3 | cytosol | 1.14.99.1 | PTGS1 or TBCB | -
HMR_2583 | PGH3 ⇌ prostaglandin E3 | cytosol | 5.3.99.3 | PTGES3 or PTGES2 | 12234478
HMR_2582 | EPA + H+ + NADPH + 2 O2 → H2O + NADP+ + PGH3 | nucleus | 1.14.99.1 | PTGS1 or TBCB | -
HMR_2584 | PGH3 ⇌ prostaglandin E3 | nucleus | 5.3.99.3 | PTGES3 or PTGES2 | 12234478
HMR_2586 | (18R)-HEPE + O2 → 5,6-epoxy,(18R)-HEPE + H2O | cytosol | 1.13.11.34 | ALOX5 | -
HMR_2588 | (18R)-hydroxy-(5Z,8Z,11Z,14Z,16E)-eicosapentaenoic acid + O2 ⇌ 5,6-epoxy,(18R)-HEPE + H2O | cytosol | 1.13.11.34 | ALOX5 | 11034610

Genes: FADS2, FADS1, FADS3, ELOVL5, ELOVL1, ELOVL6, HSD17B12, HACD3, HIGD2A, HACD2, TECR, ACOX3, ACOX1, ALOX5, DHRS4, CBR1, CBR3, LTA4H, CYP4F11, GGT1, GGT7, PTGS1, EPHX1, TBCB, PTGES3, PTGES2